Citric acid cycle in Gardnerella vaginalis 14019 MetR
Subsystem of AGORA2 Gardnerella vaginalis 14019 MetR, a genome-scale metabolic model of Gardnerella vaginalis 14019 MetR, version 2.01. It holds 6 reactions and 2 genes.
Reactions are grouped by the subsystem they have in other AGORA2 strains.

1. succinate dehyrdogenase, EC 1.3.99.1
   FADH2 + Ubiquinone-8 <=> FAD + Ubiquinol-8  (cytoplasm)
   Genes: AM507_RS03730 and AM507_RS05115

2. fumarate reductase, EC 1.3.99.1
   Fumarate + Menaquinol 8 => Menaquinone 8 + Succinate  (cytoplasm)
   Genes: AM507_RS03730 or (AM507_RS03730 and AM507_RS05115)

3. succinate dehydrogenase, EC 1.3.5.2
   FAD + Succinate <=> FADH2 + Fumarate  (cytoplasm)
   Genes: unknown gene and AM507_RS03730 and AM507_RS05115

4. fumarate reductase, EC 1.3.99.1
   2-Demethylmenaquinol 8 + Fumarate => 2-Demethylmenaquinone 8 + Succinate  (cytoplasm)
   Genes: AM507_RS03730 or (AM507_RS05115 and AM507_RS03730)

5. succinate dehydrogenase (irreversible), EC 1.3.5.2
   Ubiquinone-8 + Succinate => Fumarate + Ubiquinol-8  (cytoplasm)
   Genes: AM507_RS03730 or (AM507_RS03730 and AM507_RS05115)

6. fumarate reductase, EC 1.3.99.1
   Fumarate + Ubiquinol-8 => Ubiquinone-8 + Succinate  (cytoplasm)

Genes: AM507_RS03730, AM507_RS05115